One subsystem of filtered-Reactions.tbl (DriesClose/Validation-PaRMMoSaHN), a genome-scale metabolic model of an organism or community that the file does not name: 10 reactions and 3 genes.

1. Adenine aminohydrolase, EC 3.5.4.2
   H2O + H+ + Adenine -> NH3 + HYXN  (cytosol)
   Genes: BCPNCO_04695

2. IMP:diphosphate phospho-D-ribosyltransferase, EC 2.4.2.8
   PRPP + HYXN -> PPi + H+ + IMP  (cytosol)
   Genes: BCPNCO_16360

3. AMP:diphosphate phospho-D-ribosyltransferase, EC 2.4.2.7
   PRPP + Adenine -> PPi + H+ + AMP  (cytosol)
   Genes: BCPNCO_11640 or BCPNCO_16360

4. GMP:diphosphate 5-phospho-alpha-D-ribosyltransferase, EC 2.4.2.7
   PRPP + Guanine -> PPi + H+ + GMP  (cytosol)
   Genes: BCPNCO_11640 or BCPNCO_16360

5. XMP:pyrophosphate phosphoribosyltransferase, EC 2.4.2.8
   PRPP + XAN -> PPi + H+ + XMP  (cytosol)
   Genes: BCPNCO_16360

6. 1-(5'-Phosphoribosyl)-5-amino-4-imidazolecarboxamide:pyrophosphate phosphoribosyltransferase, EC 2.4.2.7
   PRPP + 5-Amino-4-imidazolecarboxyamide -> PPi + H+ + AICAR  (cytosol)
   Genes: BCPNCO_11640

7. adenine phosphoribosyltransferase, EC 2.4.2.7
   PPi + H+ + AICAR <-> PRPP + C04051  (cytosol)
   Genes: BCPNCO_11640

8. 6-thioinosine 5'-monophosphate:diphosphate phospho-D-ribosyltransferase, EC 2.4.2.8
   PRPP + Mercaptopurine <-> PPi + 6-Thioinosine 5'-monophosphate  (cytosol)
   Genes: BCPNCO_16360

9. 6-methylthiopurine 5'-monophosphate ribonucleotide:diphosphate phospho-D-ribosyltransferase, EC 2.4.2.8
   PRPP + 6-Methylmercaptopurine -> PPi + 6-Methylthioinosine-5'-monophosphate  (cytosol)
   Genes: BCPNCO_16360

10. 6-thioguanosine monophosphate:diphosphate phospho-D-ribosyltransferase, EC 2.4.2.8
   PRPP + Thioguanine <-> PPi + 6-Thioguanosine monophosphate  (cytosol)
   Genes: BCPNCO_16360

Genes: BCPNCO_11640, BCPNCO_16360, BCPNCO_04695

Subsystem: adenine salvage